Acylglycerol metabolism in Mycobacterium tuberculosis H37Rv
Subsystem of Galagan2015 (erolkavvas/iEK1011_materials), a genome-scale metabolic model of Mycobacterium tuberculosis H37Rv. It holds 8 reactions and 5 genes.

reaction | equation | compartment | EC | gene rule | PMID
R571: phosphatidic acid phosphatase | PA → PI + DAG | cytoplasm | - | - | -
R573 | DAG → 0.1 PENTADECANOATE + MAG + 0.1 NONADECANOATE + 0.1 OCTADECANOATE + 0.1 tetracosanoate + 0.1 EICOSANOATE + 0.2 HEXADECANOATE + 0.1 HEXACOSANOATE + 0.1 9_OCTADECENOATE | cytoplasm | - | - | -
R574 | MAG → GL + 0.1 PENTADECANOATE + 0.1 NONADECANOATE + 0.1 OCTADECANOATE + 0.1 tetracosanoate + 0.1 EICOSANOATE + 0.2 HEXADECANOATE + 0.1 HEXACOSANOATE + 0.1 9_OCTADECENOATE | cytoplasm | - | Rv0183 or Rv2854 | -
TAG: MNXR87026 | 0.11 EICOSANOYL_COA + 0.11 OCTADECANOYL_COA + 0.11 TETRACOSANOYL_COA + 0.11 NONADECANOYL_COA + 0.11 9_OCTADECENOYL_COA + 0.22 HEXADECANOYL_COA + 0.11 9_HEXADECENOYL_COA + 0.11 HEXACOSANOYL_COA + 0.11 PENTADECANOYL_COA + 1.16 DAG → TAGbio + 1.1 PI + 1.1 COA | cytoplasm | - | tgs1 [Rv3130c] | -
R571b | 1.16 TAGcat ⇌ TAGbio | cytoplasm | - | - | -
R572: Probable Triacylglycerol Lipase | TAGcat → 0.1 PENTADECANOATE + 0.1 NONADECANOATE + 0.1 OCTADECANOATE + 0.1 tetracosanoate + 0.1 EICOSANOATE + 0.2 HEXADECANOATE + 0.1 HEXACOSANOATE + DAG + 0.1 9_OCTADECENOATE | cytoplasm | - | lipY [Rv3097c] | -
DAT: unidentified acyl transferase | 1.38 MYCOLIPENOYL_ACP + 0.69 TRE6P → DIACYLTREHALOSE + 1.38 ACP | cytoplasm | - | papA3 [Rv1182] | -
PAT: unidentified acyl transferase | 0.668 MYCOLIPENOYL_ACP + 0.668 MYCOLIPDIENOYL_ACP + 0.334 TRE6P + 0.334 MYCOLIPANOIC_ACP → POLYACYLTREHALOSE + 1.67 ACP | cytoplasm | - | - | -